Cardiolipin Biosynthesis CL(15:0/15:0/15:1(9Z)/25:0) (PW011396)

Organism: Saccharomyces cerevisiae S288C
Source: YMDB

Reactions of these enzymes among the pathway's metabolites:
1. PA(15:0/15:0) + Hydrogen Ion + Cytidine triphosphate => Pyrophosphate + CDP-DG(15:0/15:0); enzyme: Phosphatidate cytidylyltransferase (CDS1), Phosphatidate cytidylyltransferase, mitochondrial (TAM41)
2. CDP-DG(15:0/15:0) + Glycerol 3-phosphate => PGP(15:0/15:0) + Hydrogen Ion + Cytidine monophosphate; enzyme: CDP-diacylglycerol--glycerol-3-phosphate 3-phosphatidyltransferase (PGS1)
3. PGP(15:0/15:0) + Water => Phosphate + PG(15:0/15:0); enzyme: Phosphatidylglycerophosphatase GEP4, mitochondrial (GEP4)
4. PG(15:0/15:0) + CDP-DG(15:1(9Z)/25:0) => Cytidine monophosphate + Hydrogen Ion + CL(15:0/15:0/15:1(9Z)/25:0); enzyme: Cardiolipin synthase (CRD1)
5. CL(15:0/15:0/15:1(9Z)/25:0) => 1-MLCL(0:0/15:0/15:0/15:1(9Z)); enzyme: Cld1p (N1P9W4)
6. 2-MLCL(15:0/15:0/15:1(9Z)/0:0) => CL(15:0/15:0/15:1(9Z)/25:0); enzyme: Taz1p (N1NWI7)

Proteins:
Probable 1-acyl-sn-glycerol-3-phosphate acyltransferase (SLC1, YDL052C, P33333); Glycerol-3-phosphate O-acyltransferase 1 (GPT1, YBL011W, P32784); Glycerol-3-phosphate O-acyltransferase 2 (GPT2, YKR067W, P36148); Lysophospholipid acyltransferase (ALE1, YOR175C, Q08548); CDP-diacylglycerol--glycerol-3-phosphate 3-phosphatidyltransferase (PGS1, YCL004W, P25578); Phosphatidate cytidylyltransferase (CDS1, YBR029C, P38221); Cardiolipin synthase (CRD1, YDL142C, Q07560); Lipase 5 (TGL5, YOR081C, Q12043); Lipase 4 (TGL4, YKR089C, P36165); Phosphatidylglycerophosphatase GEP4, mitochondrial (GEP4, YHR100C, P38812); Taz1p (N1NWI7); Cld1p (N1P9W4); Mitochondrial distribution and morphology protein 35 (MDM35, YKL053C-A, O60200); Mitochondrial distribution and morphology protein 10 (MDM10, YAL010C, P18409); Maintenance of mitochondrial morphology protein 1 (MMM1, YLL006W, P41800); Mitochondrial distribution and morphology protein 34 (MDM34, YGL219C, P53083); Phosphatidate cytidylyltransferase, mitochondrial (TAM41, YGR046W, P53230); Protein UPS1, mitochondrial (UPS1, YLR193C, Q05776); Lysophosphatidic acid:oleoyl-CoA acyltransferase 1 (LOA1, YPR139C, Q06508); Mitochondrial distribution and morphology protein 12 (MDM12, YOL009C, Q92328)

Metabolites:
Coenzyme A; Glycerol 3-phosphate; Pyrophosphate; LPA(16:0/0:0); Cytidine triphosphate; Palmityl-CoA; Dihydroxyacetone phosphate; Cytidine monophosphate; NADPH; NADP; hexadec-2-enoyl-CoA; palmitoyl-CoA; hydron; water; phosphate; PA(16:0/16:1(9Z)); CL(15:0/15:0/15:1(9Z)/25:0); 1-MLCL(0:0/15:0/15:0/15:1(9Z)); 2-MLCL(15:0/15:0/15:1(9Z)/0:0); CDP-DG(15:0/15:0); CDP-DG(15:1(9Z)/25:0); PA(15:0/15:0); PGP(15:0/15:0); PG(15:0/15:0); Glycerone phosphate